Threonine and Lysine Metabolism in an organism or community that the file does not name
Subsystem of iSynCJ816_notyet (hongzhonglu/AlphaGEM), a genome-scale metabolic model of an organism or community that the file does not name. It holds 13 reactions and 13 genes.
The model file names no subsystems; reactions are grouped by the subsystem or pathway that their identifiers have in BiGG, VMH, KEGG or MetaCyc, so a group may be only a fragment of its pathway.

reaction | equation | compartment | EC | gene rule | PMID
rhea_23776_c: Aspartate kinase | L-Aspartate + ATP C10H12N5O13P3 => 4-Phospho-L-aspartate + ADP C10H12N5O10P2 | cytosol | 2.7.2.4 | SGL_RS17290 | -
rhea_24284_c: Aspartate-semialdehyde dehydrogenase | 4-Phospho-L-aspartate + H+ + NADPH => L-Aspartate 4-semialdehyde + NADP+ + Phosphate | cytosol | 1.2.1.11 | SGL_RS16920 | -
rhea_15761_c: Homoserine dehydrogenase (NADPH) | L-Aspartate 4-semialdehyde + H+ + NADPH => L-Homoserine + NADP+ | cytosol | 1.1.1.3 | SGL_RS14120 | -
rhea_13985_c: Homoserine kinase | ATP C10H12N5O13P3 + L-Homoserine => ADP C10H12N5O10P2 + H+ + O-Phospho-L-homoserine | cytosol | 2.7.1.39 | thrB [SGL_RS07645] | -
rhea_10840_c: Threonine synthase | H2O + O-Phospho-L-homoserine => Phosphate + L-Threonine | cytosol | 4.2.3.1 | SGL_RS10720 or SGL_RS07980 | -
rhea_14845_c: Dihydrodipicolinate synthase | L-Aspartate 4-semialdehyde + Pyruvate => 2,3-Dihydrodipicolinate + 2 H2O + H+ | cytosol | - | dapA [SGL_RS16925] | -
DHDPRy: Dihydrodipicolinate reductase (NADPH) | 2,3-Dihydrodipicolinate + H+ + NADPH => NADP+ + 2,3,4,5-Tetrahydrodipicolinate | cytosol | 1.3.1.26 | SGL_RS02200 | -
rhea_17325_c: Tetrahydrodipicolinate succinylase | H2O + Succinyl-CoA + 2,3,4,5-Tetrahydrodipicolinate => CoA + N-Succinyl-2-L-amino-6-oxoheptanedioate | cytosol | 2.3.1.117 | - | -
rhea_11960_c: Succinyldiaminopimelate transaminase | 2-Oxoglutarate + N-Succinyl-LL-2,6-diaminoheptanedioate <=> L-Glutamate + N-Succinyl-2-L-amino-6-oxoheptanedioate | cytosol | 2.6.1.17 | SGL_RS13490 or SGL_RS03410 | -
rhea_22608_c: Succinyl-diaminopimelate desuccinylase | H2O + N-Succinyl-LL-2,6-diaminoheptanedioate => LL-2,6-Diaminoheptanedioate + Succinate | cytosol | 3.5.1.18 | - | -
rhea_15393_c: Diaminopimelate epimerase | LL-2,6-Diaminoheptanedioate <=> Meso-2,6-Diaminoheptanedioate | cytosol | 5.1.1.7 | SGL_RS17890 | -
rhea_15101_c: Diaminopimelate decarboxylase | Meso-2,6-Diaminoheptanedioate + H+ => CO2 + L-Lysine | cytosol | 4.1.1.20 | lysA [SGL_RS16710] | -
rhea_22352_c: Lysine decarboxylase | H+ + L-Lysine => 1,5-Diaminopentane + CO2 | cytosol | 4.1.1.18 | SGL_RS02955 | -